One subsystem of Path2Models BMID000000141956, a genome-scale metabolic model of Methylobacillus flagellatus (strain KT / ATCC 51484 / DSM 6875): 4 reactions and 8 genes.
The model assigns no subsystems; reactions are grouped by the KEGG pathway of their KEGG reaction, so a group may be only a fragment of its pathway. Arrows are two-way because the pipeline did not curate directions.

- H(+) + dTDP-4-dehydro-6-deoxy-L-mannose(2-) + NADPH ⇌ NADP(+) + dTDP-6-deoxy-beta-L-mannose in the intracellular. dTDP-6-deoxy-L-talose:NADP+ 4-oxidoreductase (EC 1.1.1.133, 1.1.1.134), encoded by Mfla_2011 or MetaCyc_GHWJ_2060_MONOMER. KEGG R02776, R02777.
- dTDP-4-dehydro-6-deoxy-L-mannose(2-) ⇌ dTDP-4-dehydro-6-deoxy-alpha-D-glucose in the intracellular. dTDP-4-dehydro-6-deoxy-D-glucose 3,5-epimerase (EC 5.1.3.13), encoded by Mfla_2010 or MetaCyc_GHWJ_2059_MONOMER. KEGG R06514.
- H2O + dTDP-4-dehydro-6-deoxy-alpha-D-glucose ⇌ dTDP-alpha-D-glucose in the intracellular. dTDPglucose 4,6-hydro-lyase (EC 4.2.1.46), encoded by Mfla_2008 or MetaCyc_GHWJ_2057_MONOMER. KEGG R06513.
- H(+) + diphosphate(3-) + dTDP-alpha-D-glucose ⇌ H(+) + dTTP(3-) + alpha-D-glucose 1-phosphate(2-) in the intracellular. dTTP:alpha-D-glucose-1-phosphate thymidylyltransferase (EC 2.7.7.24, 2.7.7.33), encoded by Mfla_2009 or MetaCyc_GHWJ_2058_MONOMER. KEGG R02328.

Genes: Mfla_2011, MetaCyc_GHWJ_2060_MONOMER, Mfla_2010, MetaCyc_GHWJ_2059_MONOMER, Mfla_2008, MetaCyc_GHWJ_2057_MONOMER, Mfla_2009, MetaCyc_GHWJ_2058_MONOMER

Subsystem: Polyketide sugar unit biosynthesis